Reactions with no subsystem in Escherichia coli 97 0003
Subsystem of AGORA2 Escherichia coli 97 0003, a genome-scale metabolic model of Escherichia coli 97 0003, version 2.01. It holds 39 reactions and 21 genes.

reaction | equation | compartment | EC | gene rule | PMID
ATP synthase (four protons for one ATP), periplasmatic | ADP [cytosol] + 4 proton [periplasm] + hydrogenphosphate [cytosol] → ATP [cytosol] + Water [cytosol] + 3 proton [cytosol] | several | - | - | -
cytochrome oxidase bd (ubiquinol-8: 2 protons), periplasmatic | 2 proton [cytosol] + 0.5 O2 [cytosol] + Ubiquinol-8 [cytosol] → Water [cytosol] + 2 proton [periplasm] + Ubiquinone-8 [cytosol] | several | - | - | -
formate dehydrogenase (quinone-8: 2 protons), periplasmatic | Formate [cytosol] + 3 proton [cytosol] + Ubiquinone-8 [cytosol] → Carbon dioxide [cytosol] + 2 proton [periplasm] + Ubiquinol-8 [cytosol] | several | - | - | -
FMNH2-dependent monooxygenase | Reduced FMN + Isethionic acid + O2 → FMN + glycolaldehyde + Water + proton + Sulfite | cytosol | 1.14.14.5 | EC970003_RS18030 or WP_000055981.1 | -
FMNH2-dependent monooxygenase (methanesulfonate) | Reduced FMN + methanesulfonate + O2 → formaldehyde + FMN + Water + proton + Sulfite | cytosol | 1.14.14.34, 1.14.14.5, 1.14.14. | EC970003_RS18030 or WP_000055981.1 | -
FMNH2-dependent monooxygenase (ethanesulfonate) | ethanesulfonate + Reduced FMN + O2 → Acetaldehyde + FMN + Water + proton + Sulfite | cytosol | - | EC970003_RS18030 or WP_000055981.1 | -
FMNH2-dependent monooxygenase (butanesulfonate) | butanesulfonate + Reduced FMN + O2 → Butanal + FMN + Water + proton + Sulfite | cytosol | 1.14.14.5 | EC970003_RS18030 or WP_000055981.1 | -
FMN-dependent monooxygenase (hexanesulfonate) | Reduced FMN + hexanesulfonate + O2 → FMN + Water + proton + hexanal + Sulfite | cytosol | - | WP_000055981.1 or EC970003_RS18030 | -
FMNH2-dependent monooxygenase (sulfoacetate) | Reduced FMN + O2 + sulfoacetate → FMN + glyoxylate + Water + proton + Sulfite | cytosol | - | EC970003_RS18030 or WP_000055981.1 | -
Fe2 NAD oxidoreductase | 2 Fe2+ + proton + Nicotinamide adenine dinucleotide ⇌ 2 Fe3+ + Nicotinamide adenine dinucleotide - reduced | cytosol | - | EC970003_RS18685 | -
bio1 | 0.0030965 10-Formyltetrahydrofolate + 0.0030965 2-Demethylmenaquinone 8 + 0.0030965 5-Methyltetrahydrofolate + 0.0030965 acyl carrier protein + 0.025011 Peptidoglycan polymer (n subunits) + 0.0030965 Adenosylcobalamin + 0.42793 L-alanine + 0.0030965 S-Adenosyl-L-methionine + 0.2467 L-arginine + 0.20083 L-asparagine + 0.20083 L-aspartate + 40.1102 ATP + 0.0030965 calcium(2+) + 0.0030965 Chloride + 0.010648 cardiolipin (tetraoctadecanoyl, n-C18:0) + 0.010648 cardiolipin (14-methyl-hexadecanoyl, anteiso-C17) + 0.010648 cardiolipin (15-methyl-hexadecanoyl, iso-C17) + 0.0030965 Coenzyme A + 0.0030965 Co2+ + 0.025011 core oligosaccharide lipid A + 0.084104 CTP + 0.0030965 Cu2+ + 0.076147 L-cysteine + 0.015957 dATP + 0.016085 dCTP + 0.016085 dGTP + DNA replication + 0.02504 dTDP-L-rhamnose + 0.015957 dTTP + 0.0030965 Flavin adenine dinucleotide oxidized + 0.0030965 Fe2+ + 0.0030965 Fe3+ + 0.21909 L-glutamine + 0.21909 L-glutamate + 0.50987 Glycine + 0.0030965 Reduced glutathione + 0.13541 GTP + 35.5403 Water + 0.079264 L-histidine + 0.2418 L-isoleucine + 0.0030965 potassium + 0.02504 KDO(2)-lipid IV(A) with laurate + 0.37539 L-leucine + 0.28544 L-lysine + 0.1278 L-methionine + 0.0030965 magnesium + 0.0030965 Mn2+ + 0.0030965 Menaquinone 8 + 0.0030965 Nicotinamide adenine dinucleotide + 0.0030965 Nicotinamide adenine dinucleotide phosphate + 0.010648 phosphatidylethanolamine (dioctadecanoyl, n-C18:0) + 0.010648 Phosphatidylethanolamine (14-methyl-hexadecanoyl, anteiso-C17) + 0.010648 Phosphatidylethanolamine (15-methyl-hexadecanoyl, iso-C17) + 0.010648 Phosphatidylglycerol (dioctadecanoyl, n-C18:0) + 0.010648 Phosphatidylglycerol (14-methyl-hexadecanoyl, anteiso-C17) + 0.010648 Phosphatidylglycerol (15-methyl-hexadecanoyl, iso-C17) + 0.15452 L-phenylalanine + 0.0030965 Protoheme + 0.18435 L-proline + Protein biosynthesis + 0.0030965 Putrescine + 0.0030965 Pyridoxal 5-phosphate + 0.0030965 Ubiquinone-8 + 0.0030965 Riboflavin + RNA transcription + 0.17946 L-serine + 0.0030965 Siroheme + 0.0030965 sulfate + 0.0030965 Spermidine + 0.0030965 5,6,7,8-Tetrahydrofolate + 0.0030965 Thiamine diphosphate + 0.21107 L-threonine + 0.047202 L-tryptophan + 0.12068 L-tyrosine + 0.025011 Undecaprenyl diphosphate + 0.090832 UTP + 0.35223 L-valine + 0.0030965 Zinc → 0.025011 Peptidoglycan polymer (n-1 subunits) + 40 ADP + 0.0030965 apoprotein + Produced biomass + 0.0030965 Cobinamide + 0.0030965 5,6-Dimethylbenzimidazole + 40 proton + 39.9969 hydrogenphosphate + 0.4846 Diphosphate | cytosol | - | - | -
flavin reductase (NAD) | proton + Nicotinamide adenine dinucleotide - reduced + Riboflavin → Nicotinamide adenine dinucleotide + Reduced riboflavin | cytosol | 1.5.1.36, 1.5.1.41 | EC970003_RS20045 | -
frdo | Reduced ferredoxin + Nicotinamide adenine dinucleotide phosphate → Oxidized ferredoxin + proton + Nicotinamide adenine dinucleotide phosphate - reduced | cytosol | 1.18.1.2 | EC970003_RS01930 or WP_000796310.1 or WP_001287046.1 | -
hydrogen:ferredoxin oxidoreductase | Reduced ferredoxin → Oxidized ferredoxin + Hydrogen | cytosol | 1.12.7.2 | - | -
hydrogenase (ubiquinone-8: 2 protons), periplasmatic | Hydrogen [cytosol] + 2 proton [cytosol] + Ubiquinone-8 [cytosol] → 2 proton [periplasm] + Ubiquinol-8 [cytosol] | several | - | - | -
Hydrogenase (menaquinone8: 2 protons), periplasmatic | Hydrogen [cytosol] + 2 proton [cytosol] + Menaquinone 8 [cytosol] → 2 proton [periplasm] + Menaquinol 8 [cytosol] | several | - | - | -
Cytochrome oxidase, proton pump (Menaquinol), periplasmatic | 4 proton [cytosol] + Menaquinol 8 [cytosol] + 0.5 O2 [cytosol] → Water [cytosol] + 4 proton [periplasm] + Menaquinone 8 [cytosol] | several | - | - | -
NADH dehydrogenase (menaquinone-8 & 0 protons) | proton + Menaquinone 8 + Nicotinamide adenine dinucleotide - reduced → Menaquinol 8 + Nicotinamide adenine dinucleotide | cytosol | 1.6.5.3 | WP_001301763.1 or EC970003_RS16380 | -
cytochrome oxidase bd (menaquinol-8: 2 protons), periplasmatic | 2 proton [cytosol] + Menaquinol 8 [cytosol] + 0.5 O2 [cytosol] → Water [cytosol] + 2 proton [periplasm] + Menaquinone 8 [cytosol] | several | - | - | -
Dimethyl sulfoxide reductase (Menaquinol 8) | Dimethyl sulfoxide + Menaquinol 8 → Dimethyl sulfide + Water + Menaquinone 8 | cytosol | 1.8.5.3 | (EC970003_RS08665 or EC970003_RS18215) and (EC970003_RS18225 or EC970003_RS08655) and (EC970003_RS08660 or EC970003_RS18220) | -
Dimethyl sulfoxide reductase (Menaquinol), periplasmatic | Dimethyl sulfoxide [periplasm] + Menaquinol 8 [cytosol] → Dimethyl sulfide [periplasm] + Water [periplasm] + Menaquinone 8 [cytosol] | several | - | - | -
Ammonia-forming cytochrome c nitrite reductase, periplasmic (Menaquinol), periplasmatic | 2 proton [periplasm] + 3 Menaquinol 8 [cytosol] + Nitrite [periplasm] → 2 Water [periplasm] + 3 Menaquinone 8 [cytosol] + Ammonium [periplasm] | several | - | - | -
Nitrate reductase (Menaquinol-8), periplasmatic | 2 proton [cytosol] + Menaquinol 8 [cytosol] + Nitrate [cytosol] → Water [cytosol] + 2 proton [periplasm] + Menaquinone 8 [cytosol] + Nitrite [cytosol] | several | - | - | -
Cytochrome c nitrite reductase | 6 Ferricytochrome c + 2 Water + Ammonium ⇌ 6 Ferrocytochrome C + 8 proton + Nitrite | cytosol | 1.7.2.2 | EC970003_RS00980 | -
Respiratory nitrate reductase, periplasmic (Menaquinol), periplasmatic | Menaquinol 8 [cytosol] + Nitrate [periplasm] → Water [periplasm] + Menaquinone 8 [cytosol] + Nitrite [periplasm] | several | - | - | -
Ammonia-forming cytochrome c nitrite reductase, periplasmic (Ubiquinol), periplasmatic | 2 proton [periplasm] + Nitrite [periplasm] + 3 Ubiquinol-8 [cytosol] → 2 Water [periplasm] + Ammonium [periplasm] + 3 Ubiquinone-8 [cytosol] | several | - | - | -
Trimethylamine N-oxide reductase (menaquinol 8) | proton + Menaquinol 8 + Trimethylamine N-oxide → Water + Menaquinone 8 + trimethylamine | cytosol | 1.6.6.9 | (EC970003_RS18215 or EC970003_RS08665) and (EC970003_RS08660 or EC970003_RS18220) and (EC970003_RS18225 or EC970003_RS08655) | -
Trimethylamine N-oxide reductase menaquinol 8 (extracellular) irreversible, periplasmatic | proton [periplasm] + Menaquinol 8 [cytosol] + Trimethylamine N-oxide [periplasm] → Water [periplasm] + Menaquinone 8 [cytosol] + trimethylamine [periplasm] | several | - | - | -
Trimethylamine N-oxide reductase demethylmenaquinol 8 (extracellular), periplasmatic | 2-Demethylmenaquinol 8 [cytosol] + proton [periplasm] + Trimethylamine N-oxide [periplasm] ⇌ 2-Demethylmenaquinone 8 [cytosol] + Water [periplasm] + trimethylamine [periplasm] | several | - | - | -
Hydrogenase (Demethylmenaquinone-8: 2 protons) | 2-Demethylmenaquinone 8 + Hydrogen → 2-Demethylmenaquinol 8 | cytosol | 1.12.99.6 | (EC970003_RS06415 or EC970003_RS17705) and (EC970003_RS17700 or EC970003_RS06430) | -
Dimethyl sulfoxide reductase (Demethylmenaquinol 8) | 2-Demethylmenaquinol 8 + Dimethyl sulfoxide → 2-Demethylmenaquinone 8 + Dimethyl sulfide + Water | cytosol | 1.8.5.3 | (EC970003_RS18225 or EC970003_RS08655) and (EC970003_RS08660 or EC970003_RS18220) and (EC970003_RS18215 or EC970003_RS08665) | -
NADH dehydrogenase (demethylmenaquinone-8 & 0 protons) | 2-Demethylmenaquinone 8 + proton + Nicotinamide adenine dinucleotide - reduced → 2-Demethylmenaquinol 8 + Nicotinamide adenine dinucleotide | cytosol | 1.6.5.3 | WP_001301763.1 or EC970003_RS16380 | -
Dimethyl sulfoxide reductase (2-demethylmenaquinone), periplasmatic | 2-Demethylmenaquinol 8 [cytosol] + Dimethyl sulfoxide [periplasm] → 2-Demethylmenaquinone 8 [cytosol] + Dimethyl sulfide [periplasm] + Water [periplasm] | several | - | - | -
Trimethylamine N-oxide reductase (demethylmenaquinol 8) | 2-Demethylmenaquinol 8 + proton + Trimethylamine N-oxide → 2-Demethylmenaquinone 8 + Water + trimethylamine | cytosol | 1.6.6.9 | (EC970003_RS18215 or EC970003_RS08665) and (EC970003_RS08655 or EC970003_RS18225) and (EC970003_RS18220 or EC970003_RS08660) | -
NADH dehydrogenase (ubiquinone-8 ) | proton + Nicotinamide adenine dinucleotide - reduced + Ubiquinone-8 → Nicotinamide adenine dinucleotide + Ubiquinol-8 | cytosol | 1.6.5.3 | EC970003_RS16380 or WP_001301763.1 | -
NADH dehydrogenase (ubiquinone-8 & 3.5 protons), periplasmatic | 4.5 proton [cytosol] + Nicotinamide adenine dinucleotide - reduced [cytosol] + Ubiquinone-8 [cytosol] → 3.5 proton [periplasm] + Nicotinamide adenine dinucleotide [cytosol] + Ubiquinol-8 [cytosol] | several | - | - | -
Nitrate reductase (Ubiquinol-8), periplasmatic | 2 proton [cytosol] + Nitrate [cytosol] + Ubiquinol-8 [cytosol] → Water [cytosol] + 2 proton [periplasm] + Nitrite [cytosol] + Ubiquinone-8 [cytosol] | several | - | - | -
Respiratory nitrate reductase, periplasmic (Ubiquinol), periplasmatic | Nitrate [periplasm] + Ubiquinol-8 [cytosol] → Water [periplasm] + Nitrite [periplasm] + Ubiquinone-8 [cytosol] | several | - | - | -
sn-glycerol 3-phosphate:quinone oxidoreductase | Glycerol 3-phosphate + Chinone ⇌ Dihydroxyacetone phosphate + Hydroquinone | cytosol | - | WP_000448121.1 | -